porphyrin and chlorophyll metabolism in an organism or community that the file does not name
Subsystem of Model Exported from COBRA Toolbox (emilpaulitz/PCM), a genome-scale metabolic model of an organism or community that the file does not name. It holds 31 reactions and 29 genes.

1. chlorophyllide-a:NADP+ oxidoreductase (R06272), EC 1.3.1.75
   Nicotinamide adenine dinucleotide phosphate - reduced + Divinyl chlorophyllide a ⇌ Nicotinamide adenine dinucleotide phosphate + H+, proton + Chlorophyllide a  (chloroplast)
   Genes: ATCol_0_5G25630

2. Chlorophyllide-a:NADP+ 7,8-oxidoreductase (R03845), EC 1.3.1.33
   Nicotinamide adenine dinucleotide phosphate + Chlorophyllide a ⇌ Nicotinamide adenine dinucleotide phosphate - reduced + H+, proton + Protochlorophyllide  (chloroplast)
   Genes: ATCol_0_4G38770 or ATCol_0_5G51760

3. L-glutamate-semialdehyde: NADP+ oxidoreductase(L-glutamyl-tRNA(Glu)-forming) (R04109), EC 1.2.1.70
   Nicotinamide adenine dinucleotide phosphate - reduced + H+, proton + L-Glutamyl-tRNA(Glu) ⇌ Nicotinamide adenine dinucleotide phosphate + tRNA(Glu) + S-4-Amino-5-oxopentanoate  (chloroplast)
   Genes: ATCol_0_2G36030

4. (S)-4-Amino-5-oxopentanoate 4,5-aminomutase (R02272), EC 5.4.3.8
   S-4-Amino-5-oxopentanoate → 5-Aminolevulinate  (chloroplast)
   Genes: ATCol_0_3G43140 or ATCol_0_5G60520

5. porphobilinogen synthase (PPBS_h), EC 4.2.1.24
   2 5-Aminolevulinate → 2 H2O, water + H+, proton + Porphobilinogen  (chloroplast)
   Genes: ATCol_0_1G60920

6. uroporphyrinogen I synthetase d0 (UBIS_h), EC 2.5.1.61
   H2O, water + 4 Porphobilinogen → 4 Ammonia + Hydroxymethylbilane  (chloroplast)
   Genes: ATCol_0_5G16620

7. URO-synthase_d0 (UROS_h), EC 4.2.1.75
   Hydroxymethylbilane ⇌ H2O, water + Uroporphyrinogen_III  (chloroplast)

8. Mg-protoporphyrin IX magnesio-lyase d0 (MgPPL_h), EC 6.6.1.1
   H2O, water + Adenosine 5-triphosphate + Magnesium_cation + Protoporphyrin ⇌ Adenosine 5-diphosphate + Orthophosphate + 3 H+, proton + Magnesium_protoporphyrin  (chloroplast)
   Genes: (ATCol_0_1G17120 and (ATCol_0_4G30070 or ATCol_0_5G44000) and ATCol_0_5G20950) or (ATCol_0_1G17120 and ATCol_0_5G20950 and (ATCol_0_4G30070 or ATCol_0_5G44000))

9. chlorophyllide-a:NADP+ 7,8-oxidoreductase (R06286), EC 1.3.1.33
   Nicotinamide adenine dinucleotide phosphate + Divinyl chlorophyllide a ⇌ Nicotinamide adenine dinucleotide phosphate - reduced + 3 H+, proton + Divinylprotochlorophyllide  (chloroplast)
   Genes: ATCol_0_4G38770 or ATCol_0_5G51760

10. chlorophyllide-a:NADP+ oxidoreductase (R06896), EC 1.3.1.75
   Nicotinamide adenine dinucleotide phosphate - reduced + H+, proton + Divinylprotochlorophyllide → Nicotinamide adenine dinucleotide phosphate + Protochlorophyllide  (chloroplast)
   Genes: ATCol_0_5G25630

11. chlorophyllide-a,NADPH:oxygen 7(1)-oxidoreductase (hydroxylating) (R08203), EC 1.14.13.122
   Nicotinamide adenine dinucleotide phosphate - reduced + O2, oxygen + H+, proton + Chlorophyllide a → H2O, water + Nicotinamide adenine dinucleotide phosphate + 7(1)-Hydroxychlorophyllide_a  (chloroplast)
   Genes: ATCol_0_1G41950

12. chlorophyllase (Chlase_h1), EC 3.1.1.14
   H2O, water + [PR010401] Chlorophyll_a ⇌ H+, proton + Chlorophyllide a + [PR010401] Phytol  (chloroplast)
   Genes: ATCol_0_5G21110

13. 7(1)-hydroxychlorophyllide-a,NADPH:oxygen 7(1)-oxidoreductase (R08204), EC 1.14.13.122
   Nicotinamide adenine dinucleotide phosphate - reduced + O2, oxygen + H+, proton + 7(1)-Hydroxychlorophyllide_a → 2 H2O, water + Nicotinamide adenine dinucleotide phosphate + Chlorophyllide_b  (chloroplast)
   Genes: ATCol_0_1G41950

14. chlorophyllase (Chlase_h2), EC 3.1.1.14
   H2O, water + [PR010401] Chlorophyll_b ⇌ 2 H+, proton + Chlorophyllide_b + [PR010401] Phytol  (chloroplast)
   Genes: ATCol_0_5G21110

15. chlorophyllide-a oxygenase (R10080), EC 1.14.13.122
   2 Nicotinamide adenine dinucleotide phosphate - reduced + 2 O2, oxygen + 2 H+, proton + Chlorophyllide a → 3 H2O, water + 2 Nicotinamide adenine dinucleotide phosphate + Chlorophyllide_b  (chloroplast)
   Genes: ATCol_0_1G41950

16. Fe(II):oxygen oxidoreductase; (R00078), EC 1.16.3.1
   O2, oxygen + 4 H+, proton + 4 Fe2+ ⇌ 2 H2O, water + 4 Fe3+  (chloroplast)
   Genes: At2g40300 or At5g01600 or At3g11050 or At3g56090

17. chlorophyll synthase (ChlS_h2), EC 2.5.1.62
   2 H+, proton + [PR010401] Phytyl_diphosphate + Chlorophyllide_b ⇌ Diphosphate, Pyrophosphate + [PR010401] Chlorophyll_b  (chloroplast)
   Genes: ATCol_0_3G45990

18. chlorophyll synthase (ChlS_h1), EC 2.5.1.62
   H+, proton + Chlorophyllide a + [PR010401] Phytyl_diphosphate ⇌ Diphosphate, Pyrophosphate + [PR010401] Chlorophyll_a  (chloroplast)
   Genes: ATCol_0_3G45990

19. chlorophyllide b reductase d0 (ChlPLbR_h1), EC 1.1.1.294
   Nicotinamide adenine dinucleotide + 7(1)-Hydroxychlorophyll_a ⇌ Nicotinamide adenine dinucleotide - reduced + [PR010401] Chlorophyll_b  (chloroplast)
   Genes: ATCol_0_5G13530

20. chlorophyllide b reductase d0 (ChlPLbR_h2), EC 1.1.1.294
   Nicotinamide adenine dinucleotide phosphate + 7(1)-Hydroxychlorophyll_a ⇌ Nicotinamide adenine dinucleotide phosphate - reduced + [PR010401] Chlorophyll_b  (chloroplast)
   Genes: ATCol_0_5G13530

21. chlorophyllide b reductase d0 (ChlPLbR_h3), EC 1.1.1.294
   Nicotinamide adenine dinucleotide + 7(1)-Hydroxychlorophyllide_a ⇌ Nicotinamide adenine dinucleotide - reduced + H+, proton + Chlorophyllide_b  (chloroplast)
   Genes: ATCol_0_5G13530

22. uroporphyrinogen III decarboxylase d0 (UPPD_h), EC 4.1.1.37
   4 H+, proton + Uroporphyrinogen_III → 4 CO2, carbon dioxide + Coproporphyrinogen_III  (chloroplast)
   Genes: ATCol_0_2G44900 or ATCol_0_3G23460

23. coproporphyrinogen III oxidase d0 (CPPGO_h), EC 1.3.3.3
   O2, oxygen + 2 H+, proton + Coproporphyrinogen_III → 2 H2O, water + 2 CO2, carbon dioxide + Protoporphyrinogen_IX  (chloroplast)
   Genes: ATCol_0_1G12320 or ATCol_0_4G18080

24. protoporphyrinogen-IX:oxygen oxidoreductase (R03222), EC 1.3.3.4
   3 O2, oxygen + Protoporphyrinogen_IX → 3 Hydrogen peroxide + Protoporphyrin  (chloroplast)
   Genes: ATCol_0_4G16500

25. protoheme ferro-lyase (protoporphyrin-forming) (R00310), EC 4.98.1.1
   Protoporphyrin + Fe2+ ⇌ 2 H+, proton + Heme  (chloroplast)
   Genes: At5g26030 or At2g30390

26. magnesium-protoporphyrin IX monomethyl ester (oxidative) cyclase (MgPPOR_h1), EC 1.14.13.81
   Nicotinamide adenine dinucleotide phosphate - reduced + O2, oxygen + H+, proton + Magnesium protoporphyrin monomethyl ester → H2O, water + Nicotinamide adenine dinucleotide phosphate + 13(1)-Hydroxy-magnesium-protoporphyrin IX 13-monomethyl ester  (chloroplast)
   Genes: ATCol_0_3G50690

27. magnesium-protoporphyrin IX monomethyl ester (oxidative) cyclase (MgPPOR_h2), EC 1.14.13.81
   Nicotinamide adenine dinucleotide phosphate - reduced + O2, oxygen + H+, proton + 13(1)-Hydroxy-magnesium-protoporphyrin IX 13-monomethyl ester → 2 H2O, water + Nicotinamide adenine dinucleotide phosphate + 13(1)-Oxo-magnesium-protoporphyrin IX 13-monomethyl ester  (chloroplast)
   Genes: ATCol_0_3G50690

28. magnesium-protoporphyrin IX monomethyl ester (oxidative) cyclase (MgPPOR_h3), EC 1.14.13.81
   Nicotinamide adenine dinucleotide phosphate - reduced + O2, oxygen + 13(1)-Oxo-magnesium-protoporphyrin IX 13-monomethyl ester → 2 H2O, water + Nicotinamide adenine dinucleotide phosphate + Divinylprotochlorophyllide  (chloroplast)
   Genes: ATCol_0_3G50690

29. chlorophyllide b reductase d0 (ChlPLbR_h4), EC 1.1.1.294
   Nicotinamide adenine dinucleotide phosphate + 7(1)-Hydroxychlorophyllide_a ⇌ Nicotinamide adenine dinucleotide phosphate - reduced + H+, proton + Chlorophyllide_b  (chloroplast)
   Genes: ATCol_0_5G13530

30. S-adenosyl-L-methionine:magnesium-protoporphyrin-IX O-methyltransferase (R04237), EC 2.1.1.11
   S-Adenosylmethionine + Magnesium_protoporphyrin ⇌ Adenosylhomocysteine + Magnesium protoporphyrin monomethyl ester  (chloroplast)
   Genes: ATCol_0_4G36430

31. glutamate-tRNA synthetase (GtRNAS_h), EC 6.1.1.17
   Adenosine 5-triphosphate + Glutamate + tRNA(Glu) → Diphosphate, Pyrophosphate + Adenosine 5-monophosphate + L-Glutamyl-tRNA(Glu)  (chloroplast)